Helicobacter pylori 26695 (matthiaskoenig/cy3sbml): Pyruvate metabolism
Organism: Helicobacter pylori 26695
5 reactions and 3 genes.
The model file names no subsystems; reactions are grouped by the subsystem or pathway that their identifiers have in BiGG, VMH, KEGG or MetaCyc, so a group may be only a fragment of its pathway.

reaction | equation | compartment | EC | gene rule | PMID
acetate kinase | Acetate + ATP ⇌ Acetyl phosphate + ADP | cytosol | 2.7.2.1, 2.7.2.15 | HP0903 | -
phosphotransacetylase | Acetyl-CoA + Phosphate ⇌ Acetyl phosphate + CoA | cytosol | 2.3.1.8 | HP0905 | -
acetyl-CoA synthetase | Acetate + ATP + CoA → Diphosphate + Acetyl-CoA + AMP | cytosol | 6.2.1.1 | HP1045 | -
Lactate racemase | L-Lactate ⇌ D-Lactate | cytosol | 5.1.2.1 | - | -
R pyruvate - decarboxylase | Pyruvate + H+ → CO2 + Acetaldehyde | cytosol | 4.1.1.1 | - | -

Genes: HP0903, HP1045, HP0905